TparvaMuguga (maureencarey/paradigm): Lipopolysaccharide Biosynthesis / Recycling
Organism: an organism or community that the file does not name
3 reactions and 2 genes.
The model file names no subsystems; reactions are grouped by the subsystem or pathway that their identifiers have in BiGG, VMH, KEGG or MetaCyc, so a group may be only a fragment of its pathway.

reaction | equation | compartment | EC | gene rule | PMID
GMHEPAT: D-glycero-D-manno-hepose 1-phosphate adenyltransferase | ATP + D-Glycero-D-manno-heptose 1-phosphate + H+ -> ADP-D-glycero-D-manno-heptose + Diphosphate | cytosol | 2.7.7.70 | TP04_0187-t26_1-p1 | -
GMHEPK: D-glycero-D-manno-heptose 7-phosphate kinase | ATP + D-Glycero-D-manno-heptose 7-phosphate -> ADP + D-Glycero-D-manno-heptose 1,7-bisphosphate + H+ | cytosol | - | TP04_0187-t26_1-p1 | -
KDOPP: 3-deoxy-manno-octulosonate-8-phosphatase | H2O + 3-Deoxy-D-manno-octulosonate 8-phosphate -> 3-Deoxy-D-manno-2-octulosonate + Phosphate | cytosol | 3.1.3.45 | TP01_1074-t26_1-p1 | -